AGORA2 Escherichia coli DEC8B: genome-scale metabolic model of Escherichia coli DEC8B (version 2.01)
AGORA2 reconstructs the metabolism of human-associated microbes: drafts from KBase/ModelSEED refined with the DEMETER pipeline (Heinken et al. 2023, PMID 36658342).

The model has 3587 reactions, 3116 metabolites and 1387 genes. Metabolites by compartment: cytosol 2002, extracellular space 557, periplasm 557.

Subsystems (reactions, genes):
- Transport, periplasmatic: 1141, 0
- Exchange/demand reaction: 577, 118
- Glycerophospholipid metabolism: 209, 79
- Drug metabolism: 183, 3
- Fatty acid synthesis: 132, 11
- Nucleotide interconversion: 85, 71
- Arginine and proline metabolism: 44, 72
- Cell wall biosynthesis: 39, 37
- Reactions with no subsystem: 39, 18
- Glycolysis/gluconeogenesis: 37, 64
- Pyruvate metabolism: 36, 73
- Xenobiotics metabolism: 35, 41
- Valine, leucine, and isoleucine metabolism: 32, 36
- Pentose and glucuronate interconversions: 32, 52
- Phenylalanine metabolism: 32, 37
- Fructose and mannose metabolism: 31, 49
- Pentose phosphate pathway: 30, 36
- Lipopolysaccharide biosynthesis: 30, 32
- Methionine and cysteine metabolism: 29, 38
- Folate metabolism: 29, 31
- Ubiquinone and other terpenoid-quinone biosynthesis: 28, 17
- Citric acid cycle: 25, 38
- Starch and sucrose metabolism: 24, 35
- Flavonoid, isoflavonoid, and polyphenol metabolism: 24, 22
- Pyrimidine synthesis: 23, 21
- NAD metabolism: 22, 28
- Lysine metabolism: 21, 24
- Glycine, serine, alanine, and threonine metabolism: 21, 39
- Fatty acid oxidation: 21, 20
- Vitamin B12 metabolism: 21, 14
- Glyoxylate and dicarboxylate metabolism: 20, 43
- Terpenoid backbone biosynthesis: 20, 16
- Biotin metabolism: 19, 13
- Tyrosine metabolism: 18, 31
- Tryptophan metabolism: 18, 26
- Peptide metabolism: 18, 10
- Purine catabolism: 17, 24
- Miscellaneous: 17, 32
- Aminosugar metabolism: 17, 29
- Galactose metabolism: 17, 20
- Pyrimidine catabolism: 16, 18
- Propanoate metabolism: 16, 30
- Vitamin B2 metabolism: 16, 20
- Histidine metabolism: 16, 18
- Vitamin B6 metabolism: 15, 19
- Thiamine metabolism: 15, 23
- CoA synthesis: 13, 11
- Glutamate metabolism: 13, 22
- Sulfur metabolism: 13, 21
- Purine synthesis: 13, 15
- Alanine and aspartate metabolism: 12, 18
- Sphingolipid metabolism: 11, 6
- Glutathione metabolism: 10, 22
- Urea cycle: 9, 20
- Heme synthesis: 9, 10
- Inositol phosphate metabolism: 9, 9
- Ascorbate and aldarate metabolism: 8, 11
- Butanoate metabolism: 8, 8
- Beta-alanine metabolism: 8, 18
- Plant polysaccharide degradation: 7, 12
- Nucleotide sugar metabolism: 7, 13
- N-glycan degradation: 7, 7
- Nitrogen metabolism: 7, 6
- Aminobenzoate degradation: 6, 8
- Bile acid metabolism: 6, 2
- Others: 6, 8
- Methane metabolism: 5, 6
- O-glycan degradation: 5, 3
- Unassigned: 5, 8
- Nucleotide salvage pathway: 4, 6
- Phenylpropanoid biosynthesis: 4, 2
- Cholesterol metabolism: 4, 4
- Squalene and cholesterol synthesis: 4, 6
- Geraniol degradation: 4, 9
- Vitamin A metabolism: 4, 11
- Zeatin biosynthesis: 3, 3
- Fluorobenzoate degradation: 3, 1
- Benzoate degradation: 3, 2
- Tetrahydrobiopterin metabolism: 3, 2
- Fatty acid biosynthesis: 3, 2
- ROS detoxification: 3, 9
- Toluene degradation: 2, 3
- Atrazine degradation: 2, 2
- Oxidative phosphorylation: 2, 3
- Steroid metabolism: 2, 4
- Biosynthesis of siderophore group nonribosomal peptides: 2, 2
- Primary amine metabolism: 2, 2
- Diterpenoid biosynthesis: 2, 1
- tRNA Charging: 2, 3
- Taurine and hypotaurine metabolism: 2, 6
- Histone phosphorylation: 2, 5
- Limonene and pinene degradation: 2, 3
- CoA catabolism: 2, 3
- Carbon fixation pathways in prokaryotes: 1, 4
- Glycine, serine and threonine metabolism: 1, 1
- Ether lipid metabolism: 1, 1
- Transport, extracellular: 1, 0
- C5-branched dibasic acid metabolism: 1, 2
- Nicotine degradation: 1, 1
- Heparan sulfate degradation: 1, 1
- Glycosphingolipid metabolism: 1, 1
- Arachidonic acid metabolism: 1, 2
- Naphthalene degradation: 1, 1
- D-Arginine and D-ornithine metabolism: 1, 2
- Cyanoamino acid metabolism: 1, 3
- Lipoate metabolism: 1, 2
- Carbon fixation in photosynthetic organisms: 1, 1
- Isoquinoline alkaloid biosynthesis: 1, 1
- Selenoamino acid metabolism: 1, 3
- Bile acid synthesis: 1, 8